Path2Models BMID000000142324: Inositol phosphate metabolism
Organism: Borrelia garinii BgVir
1 reaction and 1 gene.
The model assigns no subsystems; reactions are grouped by the KEGG pathway of their KEGG reaction, so a group may be only a fragment of its pathway. Arrows are two-way because the pipeline did not curate directions.

1. D-glyceraldehyde-3-phosphate aldose-ketose-isomerase (MNXR5115_i), EC 5.3.1.1
   glycerone phosphate <-> D-glyceraldehyde 3-phosphate  (intracellular)
   Genes: tpiA [KK9_0054]
   KEGG R01015